Organism: Rattus norvegicus
Category: Metabolite Pathway / Metabolic
Propagated by homology from SMP0024007

Reactions among these elements
1. Dihydroxyacetone phosphate + NADH => Glycerol 3-phosphate + NAD; catalyst: Glycerol-3-phosphate dehydrogenase [NAD(+)], cytoplasmic
2. Nervonoyl-CoA + Glycerol 3-phosphate => Coenzyme A + LysoPA(24:1(15Z)/0:0); catalyst: Glycerol-3-phosphate acyltransferase (Gpat2)
3. LysoPA(24:1(15Z)/0:0) + Arachidonyl-CoA => Coenzyme A + PA(24:1(15Z)/20:4(5Z,8Z,11Z,14Z)); catalyst: 1-Acyl-sn-glycerol-3-phosphate acyltransferase
4. PA(24:1(15Z)/20:4(5Z,8Z,11Z,14Z)) + Water => DG(24:1(15Z)/20:4(5Z,8Z,11Z,14Z)/0:0) + Phosphate; catalyst: Phosphatidate phosphatase
5. DG(24:1(15Z)/20:4(5Z,8Z,11Z,14Z)/0:0) + Eicosatetraenoyl-CoA => TG(24:1(15Z)/20:4(5Z,8Z,11Z,14Z)/20:4(8Z,11Z,14Z,17Z)) + Coenzyme A; catalyst: Diacylglycerol O-acyltransferase

Proteins
Glycerol-3-phosphate dehydrogenase [NAD(+)], cytoplasmic (Gpd1, Q5I0F4)

Metabolites
Arachidonyl-CoA; Coenzyme A; DG(24:1(15Z)/20:4(5Z,8Z,11Z,14Z)/0:0); Dihydroxyacetone phosphate; Eicosatetraenoyl-CoA; Glycerol 3-phosphate; Hydrogen Ion; LysoPA(24:1(15Z)/0:0); NAD; NADH; Nervonoyl-CoA; PA(24:1(15Z)/20:4(5Z,8Z,11Z,14Z)); Phosphate; TG(24:1(15Z)/20:4(5Z,8Z,11Z,14Z)/20:4(8Z,11Z,14Z,17Z)); Water

Description
A triglyceride (TG, triacylglycerol, TAG, or triacylglyceride) is an ester derived from glycerol and three fatty acids. Triglycerides are the main constituents of body fat in humans and other animals, as well as vegetable fat. They are also present in the blood to enable the bidirectional transference of adipose fat and blood glucose from the liver, and are a major component of human skin oils. (Wikipedia) De novo biosynthesis of triglycerides is also known as the phosphatidic acid pathway, and it is mainly associated with the liver and adipose tissue. All membrane-localized enzymes are coloured dark green in the image. First, dihydroxyacetone phosphate (or glycerone phosphate) from glycolysis is used by the cytosolic enzyme glycerol-3-phosphate dehydrogenase [NAD(+)] to synthesize sn-glycerol 3-phosphate. Second, the mitochondrial outer membrane enzyme glycerol-3-phosphate acyltransferase esterifies an acyl-group to the sn-1 position of sn-glycerol 3-phosphate to form 1-acyl-sn-glycerol 3-phosphate (lysophosphatidic acid or LPA). The next three steps are localized to the endoplasmic reticulum membrane. The enzyme 1-acyl-sn-glycerol-3-phosphate acyltransferase converts LPA into phosphatidic acid (1,2-diacyl-sn-glycerol 3-phosphate) by esterifying an acyl-group to the sn-2 position of the glycerol backbone. Next, magnesium-dependent phosphatidate phosphatase catalyzes the conversion of phosphatidic acid into diacylglycerol. Last, the enzyme diacylglycerol O-acyltransferase synthesizes triacylglycerol from diacylglycerol and a fatty acyl-CoA.

References
PMID 15057822, PMID 22673903

Pathway: De Novo Triacylglycerol Biosynthesis TG(24:1(15Z)/20:4(5Z,8Z,11Z,14Z)/20:4(8Z,11Z,14Z,17Z)) (SMP0172801, PW174470)